AGORA2 Yersinia enterocolitica IP2222: Biotin metabolism
Organism: Yersinia enterocolitica IP2222
9 reactions and 14 genes.

- L-alanine + proton + Pimeloyl-CoA ⇌ 8-Amino-7-oxononanoate + Carbon dioxide + Coenzyme A in the cytosol. 8-amino-7-oxononanoate synthase (EC 2.3.1.47), encoded by YEPO36_RS05030 or WP_019082696.1.
- 8-Amino-7-oxononanoate + S-Adenosyl-L-methionine ⇌ S-Adenosyl-4-methylthio-2-oxobutanoate + 7,8-Diaminononanoate in the cytosol. adenosylmethionine-8-amino-7-oxononanoate transaminase (EC 2.6.1.62), encoded by YEPO36_RS05020.
- ATP + Carbon dioxide + 7,8-Diaminononanoate → ADP + Dethiobiotin + 3 proton + hydrogenphosphate in the cytosol. dethiobiotin synthase (EC 6.3.3.3), encoded by YEPO36_RS09105 or YEPO36_RS05040.
- S-Adenosyl-L-methionine + Dethiobiotin + Sulfur → Biotin + 5-Deoxyadenosine + proton + L-methionine in the cytosol. Biotin synthase (EC 2.8.1.6), encoded by YEPO36_RS05025 or WP_019082695.1.
- Biotin amide + Water ⇌ Biotin + Ammonium in the cytosol. Biotin-amide amidohydrolase, encoded by WP_019084399.1 or YEPO36_RS21935.
- d-biotin d-sulfoxide + proton + Nicotinamide adenine dinucleotide - reduced → Biotin + Water + Nicotinamide adenine dinucleotide in the cytosol. Biotin sulfoxide reductase (EC 1.-.-.-), encoded by YEPO36_RS02560.
- d-biotin d-sulfoxide + proton + Nicotinamide adenine dinucleotide phosphate - reduced → Biotin + Water + Nicotinamide adenine dinucleotide phosphate in the cytosol. Biotin sulfoxide reductase (EC 1.-.-.-), encoded by YEPO36_RS02560.
- Holocarboxylase (biotin covalent bound to Lys residue of apoC) + ATP + Bicarbonate → ADP + Carboxybiotin-carboxyl-carrier protein + proton + hydrogenphosphate in the cytosol. biotin-carboxyl-carrier-protein:carbon-dioxide ligase (ADP-forming), encoded by (YEPO36_RS00300 and YEPO36_RS00295 and YEPO36_RS22200 and unknown gene) or WP_019081251.1.
- Biocytin + Water → Biotin + L-lysine in the cytosol. Biotinidase (Biotin) (EC 3.5.1.12), encoded by YEPO36_RS21935 or WP_019084399.1.

Genes: YEPO36_RS05020, YEPO36_RS05030, WP_019082696.1, WP_019084399.1, YEPO36_RS21935, YEPO36_RS02560, YEPO36_RS00300, YEPO36_RS00295, YEPO36_RS22200, WP_019081251.1, YEPO36_RS05025, WP_019082695.1, YEPO36_RS09105, YEPO36_RS05040